Phenylalanine, tyrosine and tryptophan biosynthesis - Chlamydia muridarum Nigg3
KEGG pathway cmx00400
Organism: Chlamydia muridarum Nigg3 (Prokaryotes > Bacteria > Chlamydiota > Chlamydia)
The steps and any description are KEGG's general ones. This genome's genes are matched to them by orthology.
Class: Metabolism > Amino acid metabolism

## Shikimate pathway, phosphoenolpyruvate + erythrose-4P => chorismate (module M00022, complete in this genome)
1) Phosphoenolpyruvate + D-Erythrose 4-phosphate => 2-Dehydro-3-deoxy-D-arabino-heptonate 7-phosphate. Phosphoenolpyruvate + D-Erythrose 4-phosphate + H2O <=> 2-Dehydro-3-deoxy-D-arabino-heptonate 7-phosphate + Orthophosphate (R01826, EC 2.5.1.54). Catalysed by 3-deoxy-7-phosphoheptulonate synthase: DNC_03350.
2) 2-Dehydro-3-deoxy-D-arabino-heptonate 7-phosphate => 3-Dehydroquinate. 2-Dehydro-3-deoxy-D-arabino-heptonate 7-phosphate <=> 3-Dehydroquinate + Orthophosphate (R03083, EC 4.2.3.4). Catalysed by 3-dehydroquinate synthase: DNC_03285.
3) 3-Dehydroquinate <=> 3-Dehydroshikimate. 3-Dehydroquinate <=> 3-Dehydroshikimate + H2O (R03084, EC 4.2.1.10). Catalysed by 3-dehydroquinate dehydratase / shikimate dehydrogenase: DNC_03290.
4) 3-Dehydroshikimate <=> Shikimate. Shikimate + NADP+ <=> 3-Dehydroshikimate + NADPH + H+ (R02413, EC 1.1.1.25). Catalysed by 3-dehydroquinate dehydratase / shikimate dehydrogenase: DNC_03290.
5) Shikimate => Shikimate 3-phosphate. ATP + Shikimate <=> ADP + Shikimate 3-phosphate (R02412, EC 2.7.1.71). Catalysed by shikimate kinase: DNC_03275.
6) Shikimate 3-phosphate <=> 5-O-(1-Carboxyvinyl)-3-phosphoshikimate. Phosphoenolpyruvate + Shikimate 3-phosphate <=> Orthophosphate + 5-O-(1-Carboxyvinyl)-3-phosphoshikimate (R03460, EC 2.5.1.19). Catalysed by 3-phosphoshikimate 1-carboxyvinyltransferase: DNC_03270.
7) 5-O-(1-Carboxyvinyl)-3-phosphoshikimate => Chorismate. 5-O-(1-Carboxyvinyl)-3-phosphoshikimate <=> Chorismate + Orthophosphate (R01714, EC 4.2.3.5). Catalysed by chorismate synthase: DNC_03280.

## Further reactions
Phenylpyruvate <=> L-Phenylalanine. L-Phenylalanine + 2-Oxoglutarate <=> Phenylpyruvate + L-Glutamate (R00694, EC 2.6.1.1). Catalysed by aspartate aminotransferase: DNC_00030.
3-(4-Hydroxyphenyl)pyruvate <=> L-Tyrosine. L-Tyrosine + 2-Oxoglutarate <=> 3-(4-Hydroxyphenyl)pyruvate + L-Glutamate (R00734, EC 2.6.1.1). Catalysed by aspartate aminotransferase: DNC_00030.

## Modules complete in this genome
Shikimate pathway, phosphoenolpyruvate + erythrose-4P => chorismate (M00022)
